blankName (saracardoso/Metabolic_Models): genome-scale metabolic model of Homo sapiens
File 35_scrEXT018_Memory CD8 Tcells.xml.gz in the GitHub repository saracardoso/Metabolic_Models.

The model has 11894 reactions, 7131 metabolites and 3052 genes. Metabolites by compartment: cytosol 2708, extracellular 1599, mitochondria 817, endoplasmic reticulum 783, peroxisome 422, lysosome 395, Golgi apparatus 286, nucleus 120, inner mitochondria 1.

Subsystems (reactions, genes):
- Transport reactions: 4034, 586
- Exchange/demand reactions: 1497, 0
- Drug metabolism: 572, 55
- Fatty acid oxidation: 455, 65
- Peptide metabolism: 242, 0
- Bile acid biosynthesis: 230, 97
- Formation and hydrolysis of cholesterol esters: 173, 4
- Leukotriene metabolism: 169, 205
- Carnitine shuttle (endoplasmic reticular): 131, 7
- Xenobiotics metabolism: 122, 98
- Sphingolipid metabolism: 120, 134
- Nucleotide metabolism: 118, 159
- Arachidonic acid metabolism: 118, 107
- Carnitine shuttle (mitochondrial): 112, 8
- Phenylalanine, tyrosine and tryptophan biosynthesis: 106, 109
- Purine metabolism: 104, 138
- Glycerophospholipid metabolism: 94, 109
- Inositol phosphate metabolism: 87, 108
- N-glycan metabolism: 84, 69
- Keratan sulfate degradation: 76, 13
- Omega-3 fatty acid metabolism: 75, 53
- Glycerolipid metabolism: 74, 66
- Pyrimidine metabolism: 73, 75
- Steroid metabolism: 73, 92
- Fatty acid activation (cytosolic): 67, 17
- Arginine and proline metabolism: 65, 53
- Glycine, serine and threonine metabolism: 63, 50
- Retinol metabolism: 63, 99
- Fatty acid biosynthesis: 62, 22
- Acyl-CoA hydrolysis: 62, 8
- Estrogen metabolism: 62, 71
- Folate metabolism: 62, 18
- Prostaglandin biosynthesis: 61, 39
- Beta oxidation of even-chain fatty acids (mitochondrial): 59, 13
- Keratan sulfate biosynthesis: 59, 22
- Cholesterol metabolism: 57, 31
- Carnitine shuttle (cytosolic): 56, 3
- Fatty acid activation (endoplasmic reticular): 55, 11
- Tyrosine metabolism: 53, 40
- Miscellaneous: 53, 68
- Valine, leucine, and isoleucine metabolism: 52, 48
- Beta oxidation of even-chain fatty acids (peroxisomal): 50, 9
- Blood group biosynthesis: 49, 16
- Tricarboxylic acid cycle and glyoxylate/dicarboxylate metabolism: 47, 53
- Chondroitin / heparan sulfate biosynthesis: 45, 44
- Vitamin E metabolism: 45, 55
- Chondroitin sulfate degradation: 44, 17
- Glycolysis / Gluconeogenesis: 40, 81
- Cysteine and methionine metabolism: 40, 39
- Glycosphingolipid biosynthesis-lacto and neolacto series: 40, 25
- Omega-6 fatty acid metabolism: 39, 38
- Starch and sucrose metabolism: 38, 31
- Beta oxidation of unsaturated fatty acids (n-9) (peroxisomal): 38, 9
- Beta oxidation of odd-chain fatty acids (mitochondrial): 38, 12
- Alanine, aspartate and glutamate metabolism: 37, 37
- Lysine metabolism: 37, 46
- Protein degradation: 35, 21
- Pyruvate metabolism: 33, 47
- Bile acid recycling: 33, 16
- Amino sugar and nucleotide sugar metabolism: 32, 31
- Fatty acid biosynthesis (unsaturated): 32, 15
- Glycosphingolipid biosynthesis-ganglio series: 32, 24
- Nicotinate and nicotinamide metabolism: 32, 48
- Fatty acid biosynthesis (even-chain): 30, 6
- Eicosanoid metabolism: 30, 32
- Heparan sulfate degradation: 30, 13
- Pentose phosphate pathway: 29, 29
- Fatty acid biosynthesis (odd-chain): 29, 1
- Linoleate metabolism: 29, 61
- Androgen metabolism: 29, 23
- Glycosylphosphatidylinositol (GPI)-anchor biosynthesis: 29, 25
- Vitamin D metabolism: 28, 10
- Cholesterol biosynthesis 1 (Bloch pathway): 27, 21
- Biopterin metabolism: 27, 12
- Pool reactions: 25, 19
- Protein assembly: 24, 13
- Beta oxidation of poly-unsaturated fatty acids (mitochondrial): 22, 11
- Galactose metabolism: 21, 29
- Propanoate metabolism: 21, 45
- Acylglycerides metabolism: 21, 39
- Beta oxidation of phytanic acid (peroxisomal): 21, 24
- Beta oxidation of unsaturated fatty acids (n-9) (mitochondrial): 21, 14
- Glycosphingolipid metabolism: 21, 78
- Isolated: 21, 474
- Aminoacyl-tRNA biosynthesis: 20, 20
- Fatty acid elongation (even-chain): 20, 15
- O-glycan metabolism: 19, 33
- Beta oxidation of di-unsaturated fatty acids (n-6) (peroxisomal): 19, 11
- Beta oxidation of di-unsaturated fatty acids (n-6) (mitochondrial): 19, 16
- Pantothenate and CoA biosynthesis: 19, 15
- Porphyrin metabolism: 18, 18
- Fructose and mannose metabolism: 17, 27
- Glutathione metabolism: 17, 33
- Beta oxidation of unsaturated fatty acids (n-7) (mitochondrial): 17, 14
- Cholesterol biosynthesis 3 (Kandustch-Russell pathway): 16, 9
- Pentose and glucuronate interconversions: 15, 13
- Histidine metabolism: 15, 45
- Tryptophan metabolism: 14, 19
- Biotin metabolism: 14, 4
- Beta-alanine metabolism: 13, 19
- Beta oxidation of branched-chain fatty acids (mitochondrial): 13, 10
- Serotonin and melatonin biosynthesis: 13, 29
- Metabolism of other amino acids: 12, 9
- Fatty acid elongation (odd-chain): 12, 15
- Fatty acid desaturation (even-chain): 12, 6
- Dietary fiber binding: 12, 0
- Glucocorticoid biosynthesis: 11, 8
- Ascorbate and aldarate metabolism: 11, 8
- Vitamin B6 metabolism: 11, 8
- Oxidative phosphorylation: 10, 100
- ROS detoxification: 10, 4
- Terpenoid backbone biosynthesis: 10, 8
- Glycosphingolipid biosynthesis-globo series: 10, 13
- Ubiquinone synthesis: 10, 3
- Artificial reactions: 9, 0
- Protein modification: 8, 205
- Sulfur metabolism: 8, 7
- C5-branched dibasic acid metabolism: 8, 3
- Carnitine shuttle (peroxisomal): 8, 7
- Beta oxidation of unsaturated fatty acids (n-7) (peroxisomal): 8, 9
- Ether lipid metabolism: 8, 40
- Phosphatidylinositol phosphate metabolism: 8, 9
- Butanoate metabolism: 7, 18
- Riboflavin metabolism: 6, 13
- Thiamine metabolism: 6, 3
- Vitamin A metabolism: 6, 7
- Phenylalanine metabolism: 6, 3
- Cholesterol biosynthesis 2: 4, 3
- Heme synthesis: 4, 2
- Vitamin B12 metabolism: 3, 2
- Heme degradation: 3, 3
- CoA synthesis: 3, 1
- Fatty acid desaturation (odd-chain): 2, 2
- Urea cycle: 2, 1
- Hippurate metabolism: 2, 0
- Lipoic acid metabolism: 1, 1
- Beta oxidation of odd-chain fatty acids (peroxisomal): 1, 0
- Vitamin C metabolism: 1, 0
- Vitamin B2 metabolism: 1, 1
- CoA catabolism: 1, 0

Biomass reaction Protein pool for biomass reaction: 0.0721 glycyl-tRNA(gly) + 0.0801 L-alanyl-tRNA(ala) + 0.0512 L-arginyl-tRNA(arg) + 0.0375 L-asparaginyl-tRNA(asn) + 0.0556 L-aspartyl-tRNA(asp) + 0.0183 L-cysteinyl-tRNA(cys) + 0.0428 L-glutaminyl-tRNA(gln) + 0.0783 L-glutamyl-tRNA(glu) + 0.0228 L-histidyl-tRNA(his) + 0.0442 L-isoleucyl-tRNA(ile) + 0.0911 L-leucyl-tRNA(leu) + 0.0719 L-lysyl-tRNA(lys) + 0.0222 L-methionyl-tRNA(met) + 0.0368 L-phenylalanyl-tRNA(phe) + 0.051 L-prolyl-tRNA(pro) + 0.0661 L-seryl-tRNA(ser) + 0.0535 L-threonyl-tRNA(thr) + 0.0098 L-tryptophanyl-tRNA(trp) + 0.0281 L-tyrosyl-tRNA(tyr) + 0.0667 L-valyl-tRNA(val) => 0.0801 tRNA(ala) + 0.0512 tRNA(arg) + 0.0375 tRNA(asn) + 0.0556 tRNA(asp) + 0.0183 tRNA(cys) + 0.0428 tRNA(gln) + 0.0783 tRNA(glu) + 0.0721 tRNA(gly) + 0.0228 tRNA(his) + 0.0442 tRNA(ile) + 0.0911 tRNA(leu) + 0.0719 tRNA(lys) + 0.0222 tRNA(met) + 0.0368 tRNA(phe) + 0.051 tRNA(pro) + 0.0661 tRNA(ser) + 0.0535 tRNA(thr) + 0.0098 tRNA(trp) + 0.0281 tRNA(tyr) + 0.0667 tRNA(val) + protein pool biomass

Biomass reaction Lipid pool for biomass reaction: 0.1155 cholesterol + 0.0115 cholesterol-ester pool + 0.0205 CL pool + 0.5029 PC-LD pool + 0.1905 PE-LD pool + 0.0692 PI pool + 0.019 PS-LD pool + 0.0613 SM pool + 0.0096 PG-CL pool => lipid pool biomass